One subsystem of SRR9275450.asm1 (Gibbons-Lab/2021_microbiome_course_data), a genome-scale metabolic model of an organism or community that the file does not name: 13 reactions and 17 genes.
The model file names no subsystems; reactions are grouped by the subsystem or pathway that their identifiers have in BiGG, VMH, KEGG or MetaCyc, so a group may be only a fragment of its pathway.

reaction | equation | compartment | EC | gene rule | PMID
ATP synthase (four protons for one ATP) (periplasm) | ADP [cytosol] + 4 H+ [periplasm] + Phosphate [cytosol] <-> ATP [cytosol] + H2O [cytosol] + 3 H+ [cytosol] | several | 3.6.3.14 | (k141_69_66 and k141_69_70 and k141_69_72) or (k141_69_70 and k141_69_71 and k141_69_72) or (k141_69_66 and k141_69_70 and k141_69_71 and k141_69_72) | -
Calcium transport via ABC system | ATP [cytosol] + Calcium [extracellular space] + H2O [cytosol] -> ADP [cytosol] + Calcium [cytosol] + H+ [cytosol] + Phosphate [cytosol] | several | 3.6.3.8 | k141_63_12 | -
Cytochrome oxidase bd (menaquinol-8: 2 protons) (periplasm) | 2 H+ [cytosol] + Menaquinol 8 [cytosol] + 0.5 O2 [cytosol] -> H2O [cytosol] + 2 H+ [periplasm] + Menaquinone 8 [cytosol] | several | - | k141_19_2 and k141_69_164 | -
NADH dehydrogenase (ubiquinone-8 ) | H+ + NADH + Ubiquinone-8 -> NAD+ + Ubiquinol-8 | cytosol | - | k141_25_13 | -
NADPH Quinone Reductase (Ubiquinone-8) | H+ + NADPH + Ubiquinone-8 -> NADP+ + Ubiquinol-8 | cytosol | - | k141_25_13 | -
NAD transhydrogenase | NAD+ + NADPH -> NADH + NADP+ | cytosol | 1.6.1.1, 1.6.1.2, 1.6.1.3 | k141_47_114 or (k141_47_114 and k141_47_116) or (k141_47_114 and k141_47_115 and k141_47_116) | -
Polyphosphate kinase | ATP + Phosphate -> ADP + Diphosphate | cytosol | - | k141_27_10 or k141_34_19 | -
Polyphosphate kinase | ATP + Diphosphate -> ADP + Inorganic triphosphate | cytosol | - | k141_27_10 or k141_34_19 | -
Succinate dehyrdogenase | FADH2 + Ubiquinone-8 -> FAD + Ubiquinol-8 | cytosol | - | k141_47_28 | -
Succinate dehydrogenase (irreversible) | Ubiquinone-8 + Succinate -> Fumarate + Ubiquinol-8 | cytosol | - | k141_47_28 | -
Tetrathionate Dehydrogenase ubiquinone 8  periplasm | Ubiquinol-8 [cytosol] + Tetrathionate [periplasm] -> 2 H+ [periplasm] + Ubiquinone-8 [cytosol] + 2 Thiosulfate [periplasm] | several | - | - | -
NAD(P) transhydrogenase (periplasm) | 2 H+ [periplasm] + NADH [cytosol] + NADP+ [cytosol] -> 2 H+ [cytosol] + NAD+ [cytosol] + NADPH [cytosol] | several | 1.6.1.1 | k141_47_114 and k141_47_116 | -
Thioredoxin reductase (NADPH) | H+ + NADPH + Oxidized thioredoxin -> NADP+ + Reduced thioredoxin | cytosol | 1.6.4.5, 1.8.1.9 | k141_62_57 or k141_73_23 or k141_75_35 or (k141_62_57 and k141_73_23) | -

Genes: k141_69_66, k141_69_70, k141_69_72, k141_69_71, k141_63_12, k141_19_2, k141_69_164, k141_25_13, k141_47_114, k141_47_116, k141_47_115, k141_27_10, k141_34_19, k141_47_28, k141_62_57, k141_73_23, k141_75_35

Subsystem: Oxidative Phosphorylation